Arginine and proline metabolism in Gardnerella vaginalis
Subsystem of 2702.147 (emmamglass/bacterialvaginosis_interactions), a genome-scale metabolic model of Gardnerella vaginalis. It holds 14 reactions and 11 genes.
The model file names no subsystems; reactions are grouped by the subsystem or pathway that their identifiers have in BiGG, VMH, KEGG or MetaCyc, so a group may be only a fragment of its pathway.
Gene identifiers with a prefix, such as lagg:B0E33_10030, appear to be sequence matches in KEGG and can belong to other species.

reaction | equation | compartment | EC | gene rule | PMID
rxn38142_c: 4-Guanidinobutanamide amidohydrolase | 4-Guanidinobutanamide + H2O → 4-Guanidinobutanoate + NH3 | cytosol | 3.5.1.4 | lagg:B0E33_10030 or vei:Veis_0353 | -
rxn32253_c: L-erythro-4-Hydroxyglutamate:2-oxoglutarate aminotransferase | (2S,4R)-2-amino-4-hydroxypentanedioate + 2-Oxoglutarate ⇌ (2R)-2-hydroxy-4-oxopentanedioate + L-Glutamate | cytosol | 2.6.1.1, 2.6.1.23 | gva:HMPREF0424_1220 | -
rxn33610_c: Amino-Acid N-Acetyltransferase | Acetyl-CoA + L-Glutamate → N-Acetyl-L-glutamate + CoA + H+ | cytosol | 2.3.1.1 | lacy:A4V08_33620 | -
rxn38123_c: ATP-L-glutamate 5-phosphotransferase | ATP + L-Glutamate ⇌ ADP + L-Glutamyl 5-phosphate | cytosol | 2.7.2.11 | gva:HMPREF0424_1221 | -
rxn34567_c: Glutamate-5-Semialdehyde Dehydrogenase, Glyoxysome | L-Glutamyl 5-phosphate + NADPH + H+ → L-Glutamate5-semialdehyde + NADP + Phosphate | cytosol | 1.2.1.41 | gva:HMPREF0424_1018 | -
rxn00467_c: L-Ornithine:2-oxo-acid aminotransferase | 2-Oxoglutarate + Ornithine ⇌ L-Glutamate + L-Glutamate5-semialdehyde | cytosol | 2.6.1.13 | - | -
rxn00855_c: Acetyl-Coa:Putrescine N-Acetyltransferase | Putrescine + Acetyl-CoA → N-Acetylputrescine + CoA + H+ | cytosol | 2.3.1.57 | vow:A9237_23535 | -
rxn05124_c: rxn05124 | gamma-L-Glutamylputrescine + H2O + O2 → gamma-glutamyl-gamma-butyraldehyde + H2O2 + NH3 | cytosol | 1.4.3.-, 1.4.3.M3 | bac:BamMC406_5161 | -
rxn30397_c: HPROa | trans-4-Hydroxy-L-proline + NAD ⇌ 3-Hydroxy-L-1-pyrroline-5-carboxylate + NADH + 2 H+ | cytosol | 1.5.1.2 | gva:HMPREF0424_0647 | -
rxn30398_c: L-hydroxyproline dehydrogenase (NADP) | NADP + trans-4-Hydroxy-L-proline ⇌ NADPH + 2 H+ + 3-Hydroxy-L-1-pyrroline-5-carboxylate | cytosol | 1.5.1.2 | gva:HMPREF0424_0647 | -
rxn00471_c: L-Ornithine Ammonia-Lyase (Cyclizing; L-Proline-Forming) | Ornithine → L-Proline + NH3 | cytosol | 4.3.1.12 | car:cauri_1343 | -
rxn38909_c: 1-pyrroline-5-carboxylate reductase | L-Proline + NADP ⇌ 1-Pyrroline-5-carboxylate + NADPH + 2 H+ | cytosol | 1.5.1.2 | gva:HMPREF0424_0647 | -
rxn38910_c: 1-pyrroline-5-carboxylate reductase | NAD + L-Proline ⇌ NADH + 2 H+ + 1-Pyrroline-5-carboxylate | cytosol | 1.5.1.2 | gva:HMPREF0424_0647 | -
rxn00933_c: Proline Racemase | L-Proline → D-Proline | cytosol | 5.1.1.4 | hdi:HDIA_0807 | -

Genes: lagg:B0E33_10030, vei:Veis_0353, gva:HMPREF0424_1220, gva:HMPREF0424_1018, vow:A9237_23535, bac:BamMC406_5161, lacy:A4V08_33620, gva:HMPREF0424_0647, gva:HMPREF0424_1221, hdi:HDIA_0807, car:cauri_1343